One subsystem of Shewanella_oneidensis_MR-1_SEED_model (yw595/SEED), a genome-scale metabolic model of Shewanella oneidensis: 8 reactions and 7 genes.

1. D-Glucose-6-phosphate ketol-isomerase, EC 5.3.1.9
   D-glucose-6-phosphate <-> D-fructose-6-phosphate  (cytosol)
   Genes: peg.3235

2. L-Glutamine:D-fructose-6-phosphate aminotransferase (hexose, EC 2.6.1.16
   L-Glutamine + D-fructose-6-phosphate <-> L-Glutamate + D-Glucosamine phosphate  (cytosol)
   Genes: peg.4307

3. beta-D-Glucose 6-phosphate ketol-isomerase, EC 5.3.1.9
   beta-D-Glucose 6-phosphate <-> D-fructose-6-phosphate  (cytosol)
   Genes: peg.3235

4. D-Glucose-6-phosphate:NADP+ 1-oxoreductase, EC 1.1.1.363, 1.1.1.49
   NADP + D-glucose-6-phosphate <-> NADPH + H+ + 6-phospho-D-glucono-1-5-lactone  (cytosol)
   Genes: peg.2256

5. D-Fructose-1,6-bisphosphate D-glyceraldehyde-3-phosphate-lyase, EC 4.1.2.13
   D-fructose-1,6-bisphosphate <-> Glycerone-phosphate + Glyceraldehyde3-phosphate  (cytosol)
   Genes: peg.870

6. 2-dehydro-3-deoxy-D-gluconate-6-phosphate, EC 4.1.2.-, 4.1.2.14
   2-Keto-3-deoxy-6-phosphogluconate <-> Pyruvate + Glyceraldehyde3-phosphate  (cytosol)
   Genes: peg.2253

7. 6-Phospho-D-gluconate hydro-lyase, EC 4.2.1.12
   6-Phospho-D-gluconate -> H2O + 2-Keto-3-deoxy-6-phosphogluconate  (cytosol)
   Genes: peg.2254

8. 6-Phospho-D-gluconate:NADP+ 2-oxidoreductase (decarboxylating), EC 1.1.1.351, 1.1.1.44
   NADP + 6-Phospho-D-gluconate -> NADPH + CO2 + D-Ribulose5-phosphate  (cytosol)
   Genes: peg.1736

Genes: peg.3235, peg.2256, peg.870, peg.4307, peg.2254, peg.1736, peg.2253

Subsystem: Formaldehyde assimilation: Ribulose monophosphate pathway